Cardiolipin Biosynthesis CL(18:3(6Z,9Z,12Z)/18:3(9Z,12Z,15Z)/20:4(5Z,8Z,11Z,14Z)/20:5(5Z,8Z,11Z,14Z,17Z)) (SMP0086448, PW087467)

Organism: Caenorhabditis elegans
Category: Metabolite Pathway / Metabolic

Description:
Cardiolipin (CL) is an important component of the inner mitochondrial membrane where it constitutes about 20% of the total lipid composition. It is essential for the optimal function of numerous enzymes that are involved in mitochondrial energy metabolism (Wikipedia). Cardiolipin biosynthesis occurs mainly in the mitochondria, but there also exists an alternative synthesis route for CDP-diacylglycerol that takes place in the endoplasmic reticulum. This second route may supplement this pathway. All membrane-localized enzymes are coloured dark green in the image. First, dihydroxyacetone phosphate (or glycerone phosphate) from glycolysis is used by the cytosolic enzyme glycerol-3-phosphate dehydrogenase [NAD(+)] to synthesize sn-glycerol 3-phosphate. Second, the mitochondrial outer membrane enzyme glycerol-3-phosphate acyltransferase esterifies an acyl-group to the sn-1 position of sn-glycerol 3-phosphate to form 1-acyl-sn-glycerol 3-phosphate (lysophosphatidic acid or LPA). Third, the enzyme 1-acyl-sn-glycerol-3-phosphate acyltransferase converts LPA into phosphatidic acid (PA or 1,2-diacyl-sn-glycerol 3-phosphate) by esterifying an acyl-group to the sn-2 position of the glycerol backbone. PA is then transferred to the inner mitochondrial membrane to continue cardiolipin synthesis. Fourth, magnesium-dependent phosphatidate cytidylyltransferase catalyzes the conversion of PA into CDP-diacylglycerol. Fifth, CDP-diacylglycerol--glycerol-3-phosphate 3-phosphatidyltransferase synthesizes phosphatidylglycerophosphate (PGP). Sixth, phosphatidylglycerophosphatase and protein-tyrosine phosphatase dephosphorylates PGP to form phosphatidylglycerol (PG). Last, cardiolipin synthase catalyzes the synthesis of cardiolipin by transferring a phosphatidyl group from a second CDP-diacylglycerol to PG.

Steps:
1. NADH + Dihydroxyacetone phosphate + Hydrogen Ion => NAD + Glycerol 3-phosphate; enzyme: Glycerol-3-phosphate dehydrogenase [NAD(+)], cytoplasmic (gpdh-2)
2. gamma-Linolenoyl-CoA + Glycerol 3-phosphate => Coenzyme A + LPA(18:3(6Z,9Z,12Z)/0:0); enzyme: Probable glycerol-3-phosphate acyltransferase, mitochondrial (acl-6)
3. alpha-Linolenoyl-CoA + LPA(18:3(6Z,9Z,12Z)/0:0) => Coenzyme A + PA(18:3(6Z,9Z,12Z)/18:3(9Z,12Z,15Z)); enzyme: Putative 1-acyl-sn-glycerol-3-phosphate acyltransferase acl-1 (acl-1)
4. Transport: PA(18:3(6Z,9Z,12Z)/18:3(9Z,12Z,15Z)) [Mitochondrial Outer Membrane] => PA(18:3(6Z,9Z,12Z)/18:3(9Z,12Z,15Z)) [Mitochondrial Inner Membrane]
5. Cytidine triphosphate + PA(18:3(6Z,9Z,12Z)/18:3(9Z,12Z,15Z)) => CDP-DG(18:3(6Z,9Z,12Z)/18:3(9Z,12Z,15Z)) + Pyrophosphate; enzyme: Phosphatidate cytidylyltransferase (cdgs-1); EC 2.7.7.41
6. CDP-DG(18:3(6Z,9Z,12Z)/18:3(9Z,12Z,15Z)) + Glycerol 3-phosphate => Cytidine monophosphate + PGP(18:3(6Z,9Z,12Z)/18:3(9Z,12Z,15Z)); enzyme: CDP-diacylglycerol--glycerol-3-phosphate 3-phosphatidyltransferase (pgs-1); EC 2.7.8.5
7. Water + PGP(18:3(6Z,9Z,12Z)/18:3(9Z,12Z,15Z)) => PG(18:3(6Z,9Z,12Z)/18:3(9Z,12Z,15Z)) + Phosphate; enzyme: Uncharacterized protein (F13D11.3)
8. PG(18:3(6Z,9Z,12Z)/18:3(9Z,12Z,15Z)) + CDP-DG(20:4(5Z,8Z,11Z,14Z)/20:5(5Z,8Z,11Z,14Z,17Z)) => Cytidine monophosphate + CL(18:3(6Z,9Z,12Z)/18:3(9Z,12Z,15Z)/20:4(5Z,8Z,11Z,14Z)/20:5(5Z,8Z,11Z,14Z,17Z)); enzyme: Probable cardiolipin synthase (CMP-forming) (crls-1)

Linked pathways:
Glycolysis via Dihydroxyacetone phosphate

Proteins:
Probable glycerol-3-phosphate dehydrogenase 2 (gpdh-2, P34517); Probable cardiolipin synthase (CMP-forming) (crls-1, O01916); Uncharacterized protein (F13D11.3, Q19388); CDP-diacylglycerol--glycerol-3-phosphate 3-phosphatidyltransferase (pgs-1, Q9BL79); Phosphatidate cytidylyltransferase (cdgs-1, P53439); Putative 1-acyl-sn-glycerol-3-phosphate acyltransferase acl-1 (acl-1, Q93841); Probable glycerol-3-phosphate acyltransferase, mitochondrial (acl-6, Q22949)

Metabolites:
CDP-DG(18:3(6Z,9Z,12Z)/18:3(9Z,12Z,15Z)); CDP-DG(20:4(5Z,8Z,11Z,14Z)/20:5(5Z,8Z,11Z,14Z,17Z)); CL(18:3(6Z,9Z,12Z)/18:3(9Z,12Z,15Z)/20:4(5Z,8Z,11Z,14Z)/20:5(5Z,8Z,11Z,14Z,17Z)); Coenzyme A; Cytidine monophosphate; Cytidine triphosphate; Dihydroxyacetone phosphate; Glycerol 3-phosphate; Hydrogen Ion; LPA(18:3(6Z,9Z,12Z)/0:0); NAD; NADH; PA(18:3(6Z,9Z,12Z)/18:3(9Z,12Z,15Z)); PG(18:3(6Z,9Z,12Z)/18:3(9Z,12Z,15Z)); PGP(18:3(6Z,9Z,12Z)/18:3(9Z,12Z,15Z)); Phosphate; Pyrophosphate; Water; alpha-Linolenoyl-CoA; gamma-Linolenoyl-CoA

References:
PMID 22409430, PMID 28978773, PMID 26121959, PMID 7906398, PMID 9851916, PMID 24449268